# Cyanoamino acid metabolism - Campylobacter jejuni subsp. jejuni NCTC 11168-BN148
KEGG pathway cjb00460
Organism: Campylobacter jejuni subsp. jejuni NCTC 11168-BN148 (Prokaryotes > Bacteria > Campylobacterota > Campylobacter)
Derived from the reference map by orthology, which does not show that the pathway is active here.
Class: Metabolism > Metabolism of other amino acids

Reactions
- alpha-Aminopropiononitrile => Alanine. alpha-Aminopropiononitrile + 2 H2O <=> Alanine + Ammonia (R03542, EC 3.5.5.1). Catalysed by nitrilase: BN148_1056c.
- gamma-Amino-gamma-cyanobutanoate => Glutamate. gamma-Amino-gamma-cyanobutanoate + 2 H2O <=> Glutamate + Ammonia (R01887, EC 3.5.5.1). Catalysed by nitrilase: BN148_1056c.
- L-Asparagine => L-Aspartate. L-Asparagine + H2O <=> L-Aspartate + Ammonia (R00485, EC 3.5.1.1). Catalysed by L-asparaginase: ansA (BN148_0029).
- Glycine <=> L-Serine. 5,10-Methylenetetrahydrofolate + Glycine + H2O <=> Tetrahydrofolate + L-Serine (R00945, EC 2.1.2.1). Catalysed by glycine hydroxymethyltransferase: glyA (BN148_0402).
